A KEGG organism pathway
Organism: Dietzia sp. DQ12-45-1b (Prokaryotes > Bacteria > Actinomycetota > Dietzia)
Derived from the reference map by orthology, which does not show that the pathway is active here.
Only part of this genome's gene assignments is listed here.

Reaction sequence 1 (genes listed for only part of it):
1) Octanoyl-[acp] => [Lipoyl-carrier protein E2]-N6-octanoyl-L-lysine. Reaction R12427.
2) [Lipoyl-carrier protein E2]-N6-octanoyl-L-lysine => Enzyme N6-(dihydrolipoyl)lysine. [Lipoyl-carrier protein E2]-N6-octanoyl-L-lysine + [Fe-S] cluster scaffold protein carrying a [4Fe-4S]2+ cluster + 2 S-Adenosyl-L-methionine + 2 Reduced [2Fe-2S] ferredoxin + 8 H+ <=> Enzyme N6-(dihydrolipoyl)lysine + [Fe-S] cluster scaffold protein + 2 Hydrogen sulfide + 4 Fe2+ + 2 L-Methionine + 2 5'-Deoxyadenosine + 2 Oxidized [2Fe-2S] ferredoxin (R12423, EC 2.8.1.8). Catalysed by lipoyl synthase: GJR88_01978.
3) From the substrate of step 1: Octanoyl-[acp] => [Glycine cleavage system H]-N6-octanoyl-L-lysine. Reaction R12428.
4) [Glycine cleavage system H]-N6-octanoyl-L-lysine => Dihydrolipoylprotein. [Glycine cleavage system H]-N6-octanoyl-L-lysine + [Fe-S] cluster scaffold protein carrying a [4Fe-4S]2+ cluster + 2 S-Adenosyl-L-methionine + 2 Reduced [2Fe-2S] ferredoxin + 8 H+ <=> Dihydrolipoylprotein + [Fe-S] cluster scaffold protein + 2 Hydrogen sulfide + 4 Fe2+ + 2 L-Methionine + 2 5'-Deoxyadenosine + 2 Oxidized [2Fe-2S] ferredoxin (R12424, EC 2.8.1.8). Catalysed by lipoyl synthase: GJR88_01978.

Further reactions:
* (1R,6R)-6-Hydroxy-2-succinylcyclohexa-2,4-diene-1-carboxylate => 2-Succinylbenzoate. 2-Succinylbenzoate + H2O <=> (1R,6R)-6-Hydroxy-2-succinylcyclohexa-2,4-diene-1-carboxylate (R04031, EC 4.2.1.113). Catalysed by o-succinylbenzoate synthase: GJR88_03947.
* 5-Aminolevulinate => Porphobilinogen. 2 5-Aminolevulinate <=> Porphobilinogen + 2 H2O (R00036, EC 4.2.1.24). Catalysed by porphobilinogen synthase: GJR88_04314.
* 1-Deoxy-D-xylulose 5-phosphate + Iminoglycine + Thiocarboxy-[sulfur-carrier protein] => 2-[(2R,5Z)-2-Carboxy-4-methylthiazol-5(2H)-ylidene]ethyl phosphate. 1-Deoxy-D-xylulose 5-phosphate + Iminoglycine + Thiocarboxy-[sulfur-carrier protein] <=> 2-[(2R,5Z)-2-Carboxy-4-methylthiazol-5(2H)-ylidene]ethyl phosphate + Sulfur-carrier protein + 2 H2O (R10247, EC 2.8.1.10). Catalysed by thiazole synthase: GJR88_04465.
* Thiamin monophosphate => Thiamin diphosphate. ATP + Thiamin monophosphate <=> ADP + Thiamin diphosphate (R00617, EC 2.7.4.16). Catalysed by thiamine-monophosphate kinase: GJR88_02964.
* N1-(5-Phospho-alpha-D-ribosyl)-5,6-dimethylbenzimidazole => alpha-Ribazole. N1-(5-Phospho-alpha-D-ribosyl)-5,6-dimethylbenzimidazole + H2O <=> alpha-Ribazole + Orthophosphate (R04594, EC 3.1.3.73). Catalysed by ribonuclease H / adenosylcobalamin/alpha-ribazole phosphatase: GJR88_01944.
* Quinolinate => Nicotinate D-ribonucleotide. Nicotinate D-ribonucleotide + Diphosphate + CO2 <=> Quinolinate + 5-Phospho-alpha-D-ribose 1-diphosphate (R03348, EC 2.4.2.19). Catalysed by nicotinate-nucleotide pyrophosphorylase (carboxylating): GJR88_02130.
* 2-Oxo-3-hydroxy-4-phosphobutanoate <=> O-Phospho-4-hydroxy-L-threonine. O-Phospho-4-hydroxy-L-threonine + 2-Oxoglutarate <=> 2-Oxo-3-hydroxy-4-phosphobutanoate + L-Glutamate (R05085, EC 2.6.1.52). Catalysed by phosphoserine aminotransferase: GJR88_01296.
* L-Glutamine => Carbamoyl phosphate. 2 ATP + L-Glutamine + HCO3- + H2O <=> 2 ADP + Orthophosphate + L-Glutamate + Carbamoyl phosphate (R00575, EC 6.3.5.5). Catalysed by carbamoyl-phosphate synthase large subunit: GJR88_02675.
* Orotidine 5'-phosphate => UMP. Orotidine 5'-phosphate <=> UMP + CO2 (R00965, EC 4.1.1.23). Catalysed by orotidine-5'-phosphate decarboxylase: GJR88_02672.
* D-Ribose 5-phosphate + D-Glyceraldehyde 3-phosphate + L-Glutamine => Pyridoxal phosphate. D-Ribose 5-phosphate + D-Glyceraldehyde 3-phosphate + L-Glutamine <=> Pyridoxal phosphate + L-Glutamate + 3 H2O + Orthophosphate (R10089, EC 4.3.3.6). Catalysed by pyridoxal 5'-phosphate synthase pdxT subunit: GJR88_02732.

Name of this pathway: Biosynthesis of cofactors - Dietzia sp. DQ12-45-1b
KEGG pathway did01240
Class: Pathway map

Modules complete in this genome:
* Lipoic acid biosynthesis, plants and bacteria, octanoyl-ACP => dihydrolipoyl-E2/H (M00881)
